Transport, extracellular in an organism or community that the file does not name
Subsystem of GCF_020709465.1 (pascalaldo/bigg_models_data), a genome-scale metabolic model of an organism or community that the file does not name. It holds 29 reactions and 52 genes.
The model file names no subsystems; reactions are grouped by the subsystem or pathway that their identifiers have in BiGG, VMH, KEGG or MetaCyc, so a group may be only a fragment of its pathway.

1. Acetaldehyde reversible transport (ACALDt)
   Acetaldehyde [extracellular space] <=> Acetaldehyde [cytosol]
   Genes: none (spontaneous)
   MetaNetX MNXR95212

2. N-acetyl-D-mannosamine transport via PTS (ACMANApts)
   N-Acetyl-D-mannosamine [extracellular space] + Phosphoenolpyruvate [cytosol] => N-Acetyl-D-mannosamine 6-phosphate [cytosol] + Pyruvate [cytosol]
   Genes: CLOINNGCF_020709465_21720 or (CLOINNGCF_020709465_13905 and CLOINNGCF_020709465_22685)
   MetaNetX MNXR95275

3. N-acetylneuraminate proton symport (ACNAMt2)
   N-Acetylneuraminate [extracellular space] + H+ [extracellular space] => N-Acetylneuraminate [cytosol] + H+ [cytosol]
   Genes: CLOINNGCF_020709465_09330
   Rhea 28987, 28988; MetaNetX MNXR95291

4. L alanine reversible transport via proton symport (ALAt2r)
   L-Alanine [extracellular space] + H+ [extracellular space] => L-Alanine [cytosol] + H+ [cytosol]
   Genes: CLOINNGCF_020709465_10575 or CLOINNGCF_020709465_11830
   Rhea 29443, 29444; MetaNetX MNXR95704

5. Alanine-Sodium symporter (ALAt4)
   L-Alanine [extracellular space] + Sodium [extracellular space] => L-Alanine [cytosol] + Sodium [cytosol]
   Genes: CLOINNGCF_020709465_10575 or CLOINNGCF_020709465_11830
   Rhea 29283, 29284; MetaNetX MNXR95692

6. Biotin uptake (BTNt2i)
   Biotin [extracellular space] + H+ [extracellular space] => Biotin [cytosol] + H+ [cytosol]
   Genes: CLOINNGCF_020709465_15620
   MetaNetX MNXR96334

7. Benzoate transport (diffusion) (BZt)
   Benzoate [extracellular space] <=> Benzoate [cytosol]
   Genes: none (spontaneous)
   Rhea 32811, 32812; MetaNetX MNXR96370

8. CO2 transporter via diffusion (CO2t)
   CO2 [extracellular space] <=> CO2 [cytosol]
   Genes: none (spontaneous)
   MetaNetX MNXR96810

9. Deoxycytidine transport in via proton symport (DCYTt2)
   Deoxycytidine [extracellular space] + H+ [extracellular space] => Deoxycytidine [cytosol] + H+ [cytosol]
   Rhea 29975, 29976; MetaNetX MNXR97209

10. Deoxyribose transport via ABC system (DRIBabc)
   ATP [cytosol] + Deoxyribose [extracellular space] + H2O [cytosol] => ADP [cytosol] + Deoxyribose [cytosol] + H+ [cytosol] + Phosphate [cytosol]
   Genes: CLOINNGCF_020709465_05440 and CLOINNGCF_020709465_17880
   MetaNetX MNXR97782

11. Iron  II  transport (FE2t)
   Fe2+ [extracellular space] => Fe2+ [cytosol]
   Genes: CLOINNGCF_020709465_00560 or CLOINNGCF_020709465_01745 or CLOINNGCF_020709465_10590 or CLOINNGCF_020709465_12465 or CLOINNGCF_020709465_13640 or CLOINNGCF_020709465_21305 or CLOINNGCF_020709465_21310 or CLOINNGCF_020709465_21750 or CLOINNGCF_020709465_21755 or CLOINNGCF_020709465_21760
   Rhea 28486, 28487; MetaNetX MNXR99505

12. Fructose transport via PEP:Pyr PTS (f6p generating) (FRUpts2)
   D-Fructose [extracellular space] + Phosphoenolpyruvate [cytosol] => D-Fructose 6-phosphate [cytosol] + Pyruvate [cytosol]
   Genes: CLOINNGCF_020709465_14175 or (CLOINNGCF_020709465_05505 and CLOINNGCF_020709465_05510) or (CLOINNGCF_020709465_12200 and CLOINNGCF_020709465_12205) or (CLOINNGCF_020709465_02590 and CLOINNGCF_020709465_06405 and CLOINNGCF_020709465_11605) or (CLOINNGCF_020709465_10280 and CLOINNGCF_020709465_10285 and CLOINNGCF_020709465_13595) or (CLOINNGCF_020709465_02345 and CLOINNGCF_020709465_08265 and CLOINNGCF_020709465_15280 and CLOINNGCF_020709465_16900) or (CLOINNGCF_020709465_04230 and CLOINNGCF_020709465_16985 and CLOINNGCF_020709465_18190 and CLOINNGCF_020709465_22500) or (CLOINNGCF_020709465_21635 and CLOINNGCF_020709465_21640 and CLOINNGCF_020709465_21645 and CLOINNGCF_020709465_21655)
   MetaNetX MNXR99662

13. Glycine reversible transport via proton symport (GLYt2r)
   Glycine [extracellular space] + H+ [extracellular space] => Glycine [cytosol] + H+ [cytosol]
   Genes: CLOINNGCF_020709465_10575
   Rhea 28899, 28900; MetaNetX MNXR100368

14. Guanine transport (GUAt)
   Guanine [extracellular space] <=> Guanine [cytosol]
   Genes: CLOINNGCF_020709465_10155
   MetaNetX MNXR100465

15. Guanine reversible transport via proton symport (GUAt2r)
   Guanine [extracellular space] + H+ [extracellular space] => Guanine [cytosol] + H+ [cytosol]
   Genes: CLOINNGCF_020709465_19840
   MetaNetX MNXR100466

16. H2O transport via diffusion (H2Ot)
   H2O [extracellular space] <=> H2O [cytosol]
   Genes: none (spontaneous)
   Rhea 29667, 29668; MetaNetX MNXR98641

17. Hypoxanthine reversible transport via proton symport (HXANt2r)
   H+ [extracellular space] + Hypoxanthine [extracellular space] => H+ [cytosol] + Hypoxanthine [cytosol]
   Genes: CLOINNGCF_020709465_19840
   MetaNetX MNXR100748

18. Potassium reversible transport  via proton symport (Kt2r)
   H+ [extracellular space] + Potassium [extracellular space] => H+ [cytosol] + Potassium [cytosol]
   Genes: CLOINNGCF_020709465_19900
   Rhea 28490, 28491; MetaNetX MNXR100951

19. Maltose transport in via proton symport (MALTt2)
   H+ [extracellular space] + Maltose [extracellular space] => H+ [cytosol] + Maltose [cytosol]
   Genes: CLOINNGCF_020709465_09330
   MetaNetX MNXR101365

20. D mannose transport in via proton symport (MANt2)
   H+ [extracellular space] + D-Mannose [extracellular space] => H+ [cytosol] + D-Mannose [cytosol]
   Genes: CLOINNGCF_020709465_09330
   MetaNetX MNXR101403

21. Ammonia reversible transport (NH4t)
   Ammonium [extracellular space] <=> Ammonium [cytosol]
   Genes: CLOINNGCF_020709465_01205
   Rhea 28747, 28748; MetaNetX MNXR101950

22. Heme transport (PHEMEt)
   Protoheme [extracellular space] <=> Protoheme [cytosol]
   Genes: CLOINNGCF_020709465_05305
   MetaNetX MNXR102625

23. Spermidine transport in via proton antiport (SPMDt3i)
   H+ [extracellular space] + Spermidine [cytosol] => H+ [cytosol] + Spermidine [extracellular space]
   Genes: CLOINNGCF_020709465_18305
   Rhea 28735, 28736; MetaNetX MNXR104497

24. Sucrose transport in via proton symport (SUCRt2)
   H+ [extracellular space] + Sucrose [extracellular space] => H+ [cytosol] + Sucrose [cytosol]
   Genes: CLOINNGCF_020709465_09330
   MetaNetX MNXR104640

25. Thymine reversible transport via facilated diffusion (THYMt)
   Thymine [extracellular space] <=> Thymine [cytosol]
   Genes: CLOINNGCF_020709465_10155
   MetaNetX MNXR104853

26. Uracil transport via facilated diffusion (URAt)
   Uracil [extracellular space] <=> Uracil [cytosol]
   Genes: CLOINNGCF_020709465_10155
   Rhea 27318, 27319; MetaNetX MNXR105147

27. D xylose reversible transport (XYLt)
   D-Xylose [extracellular space] <=> D-Xylose [cytosol]
   Genes: CLOINNGCF_020709465_17075 and CLOINNGCF_020709465_19405 and CLOINNGCF_020709465_19410 and CLOINNGCF_020709465_21995
   MetaNetX MNXR105270

Boundary reactions, extracellular space, both ways: L Arabinitol.

Boundary reactions, cytosol, both ways: D-Aspartate.